De Novo Triacylglycerol Biosynthesis TG(20:0/22:5(4Z,7Z,10Z,13Z,16Z)/18:3(6Z,9Z,12Z)) (SMP0152931, PW154600)

Organism: Bos taurus
Category: Metabolite Pathway / Metabolic
Propagated by homology from SMP0019329

Summary:
A triglyceride (TG, triacylglycerol, TAG, or triacylglyceride) is an ester derived from glycerol and three fatty acids. Triglycerides are the main constituents of body fat in humans and other animals, as well as vegetable fat. They are also present in the blood to enable the bidirectional transference of adipose fat and blood glucose from the liver, and are a major component of human skin oils. (Wikipedia) De novo biosynthesis of triglycerides is also known as the phosphatidic acid pathway, and it is mainly associated with the liver and adipose tissue. All membrane-localized enzymes are coloured dark green in the image. First, dihydroxyacetone phosphate (or glycerone phosphate) from glycolysis is used by the cytosolic enzyme glycerol-3-phosphate dehydrogenase [NAD(+)] to synthesize sn-glycerol 3-phosphate. Second, the mitochondrial outer membrane enzyme glycerol-3-phosphate acyltransferase esterifies an acyl-group to the sn-1 position of sn-glycerol 3-phosphate to form 1-acyl-sn-glycerol 3-phosphate (lysophosphatidic acid or LPA). The next three steps are localized to the endoplasmic reticulum membrane. The enzyme 1-acyl-sn-glycerol-3-phosphate acyltransferase converts LPA into phosphatidic acid (1,2-diacyl-sn-glycerol 3-phosphate) by esterifying an acyl-group to the sn-2 position of the glycerol backbone. Next, magnesium-dependent phosphatidate phosphatase catalyzes the conversion of phosphatidic acid into diacylglycerol. Last, the enzyme diacylglycerol O-acyltransferase synthesizes triacylglycerol from diacylglycerol and a fatty acyl-CoA.

Reactions among these elements:
1. Dihydroxyacetone phosphate + NADH => Glycerol 3-phosphate + NAD; catalyst: Glycerol-3-phosphate dehydrogenase [NAD(+)], cytoplasmic (GPD1)
2. Eicosanoyl-CoA + Glycerol 3-phosphate => Coenzyme A + LysoPA(20:0/0:0); catalyst: Glycerol-3-phosphate acyltransferase (GNPAT)
3. LysoPA(20:0/0:0) + Osbondoyl-CoA => Coenzyme A + PA(20:0/22:5(4Z,7Z,10Z,13Z,16Z)); catalyst: 1-Acyl-sn-glycerol-3-phosphate acyltransferase (AGPAT1)
4. PA(20:0/22:5(4Z,7Z,10Z,13Z,16Z)) + Water => DG(20:0/22:5(4Z,7Z,10Z,13Z,16Z)/0:0) + Phosphate; catalyst: Phosphatidate phosphatase
5. DG(20:0/22:5(4Z,7Z,10Z,13Z,16Z)/0:0) + γ-Linolenoyl-CoA => TG(20:0/22:5(4Z,7Z,10Z,13Z,16Z)/18:3(6Z,9Z,12Z)) + Coenzyme A; catalyst: Diacylglycerol O-acyltransferase

Proteins:
Glycerol-3-phosphate dehydrogenase [NAD(+)], cytoplasmic (GPD1, Q5EA88)

Metabolites:
Coenzyme A; DG(20:0/22:5(4Z,7Z,10Z,13Z,16Z)/0:0); Dihydroxyacetone phosphate; Eicosanoyl-CoA; Glycerol 3-phosphate; Hydrogen Ion; LysoPA(20:0/0:0); NAD; NADH; Osbondoyl-CoA; PA(20:0/22:5(4Z,7Z,10Z,13Z,16Z)); Phosphate; TG(20:0/22:5(4Z,7Z,10Z,13Z,16Z)/18:3(6Z,9Z,12Z)); Water; γ-Linolenoyl-CoA

References:
PMID 16305752, PMID 16276094, PMID 11860120, PMID 19393038, PMID 11827942, PMID 12077321